AGORA 1.03 Rhodococcus equi ATCC 33707: Alanine and aspartate metabolism
Organism: Rhodococcus equi ATCC 33707
10 reactions and 14 genes.

1. Alanine dehydrogenase (EC 1.4.1.1)
   L-alanine + H2O + NAD+ <-> H+ + NADH + Ammonium + pyruvate  (cytosol)
   Genes: g.26854.CDS.3184

2. Alanine Racemase, EC 5.1.1.1
   L-alanine <-> D-alanine  (cytosol)
   Genes: 525370.3.peg.2914

3. D-alanine--D-alanine ligase (EC 6.3.2.4)
   2 D-alanine + ATP -> ADP + D-Alanyl-D-alanine + H+ + phosphate  (cytosol)
   Genes: unknown gene

4. N-Acetyl-L-Aspartate Amidohydrolase, EC 3.5.1.14, 3.5.1.15
   N-acetyl-L-aspartate(2-) + H2O -> acetate + L-aspartate(1-)  (cytosol)
   Genes: g.26854.CDS.1767 or g.26854.CDS.1619

5. Argininosuccinate Synthase, EC 6.3.4.5
   L-aspartate(1-) + ATP + L-citrulline -> AMP + N(omega)-(L-Arginino)succinate + H+ + Diphosphate  (cytosol)
   Genes: 525370.3.peg.1692

6. Argininosuccinate Lyase, EC 4.3.2.1
   N(omega)-(L-Arginino)succinate <-> L-argininium(1+) + Fumarate  (cytosol)
   Genes: 525370.3.peg.1693

7. Asparagine Synthase (Glutamine-Hydrolysing), EC 6.3.5.4
   L-aspartate(1-) + ATP + L-glutamine + H2O -> AMP + L-asparagine + L-glutamate(1-) + H+ + Diphosphate  (cytosol)
   Genes: 525370.3.peg.4321 or 525370.3.peg.725

8. L-Asparagine Amidohydrolase / Cyanoamino Acid Metabolism / Nitrogen Metabolism Ec:3.5.1.1 Ec:3.5.1.38
   L-asparagine + H2O -> L-aspartate(1-) + Ammonium  (cytosol)
   Genes: 525370.3.peg.786

9. L-aspartase, EC 4.3.1.1
   L-aspartate(1-) -> Fumarate + Ammonium  (cytosol)
   Genes: 525370.3.peg.746

10. Aspartate Transaminase, EC 2.6.1.1
   2-Oxoglutarate + L-aspartate(1-) <-> L-glutamate(1-) + Oxaloacetate  (cytosol)
   Genes: 525370.3.peg.1347 or 525370.3.peg.3025 or 525370.3.peg.4780 or 525370.3.peg.685